# Cardiolipin Biosynthesis CL(18:0/16:0/22:5(7Z,10Z,13Z,16Z,19Z)/16:0) (SMP0093430, PW094451)

Organism: Rattus norvegicus
Category: Metabolic

## Summary
Cardiolipin (CL) is an important component of the inner mitochondrial membrane where it constitutes about 20% of the total lipid composition. It is essential for the optimal function of numerous enzymes that are involved in mitochondrial energy metabolism (Wikipedia). Cardiolipin biosynthesis occurs mainly in the mitochondria, but there also exists an alternative synthesis route for CDP-diacylglycerol that takes place in the endoplasmic reticulum. This second route may supplement this pathway. All membrane-localized enzymes are coloured dark green in the image. First, dihydroxyacetone phosphate (or glycerone phosphate) from glycolysis is used by the cytosolic enzyme glycerol-3-phosphate dehydrogenase [NAD(+)] to synthesize sn-glycerol 3-phosphate. Second, the mitochondrial outer membrane enzyme glycerol-3-phosphate acyltransferase esterifies an acyl-group to the sn-1 position of sn-glycerol 3-phosphate to form 1-acyl-sn-glycerol 3-phosphate (lysophosphatidic acid or LPA). Third, the enzyme 1-acyl-sn-glycerol-3-phosphate acyltransferase converts LPA into phosphatidic acid (PA or 1,2-diacyl-sn-glycerol 3-phosphate) by esterifying an acyl-group to the sn-2 position of the glycerol backbone. PA is then transferred to the inner mitochondrial membrane to continue cardiolipin synthesis. Fourth, magnesium-dependent phosphatidate cytidylyltransferase catalyzes the conversion of PA into CDP-diacylglycerol. Fifth, CDP-diacylglycerol--glycerol-3-phosphate 3-phosphatidyltransferase synthesizes phosphatidylglycerophosphate (PGP). Sixth, phosphatidylglycerophosphatase and protein-tyrosine phosphatase dephosphorylates PGP to form phosphatidylglycerol (PG). Last, cardiolipin synthase catalyzes the synthesis of cardiolipin by transferring a phosphatidyl group from a second CDP-diacylglycerol to PG. It requires a divalent metal cation cofactor.

## Proteins
Phosphatidate cytidylyltransferase (Cds2, G3V8W2); Phosphatidylglycerophosphatase and protein-tyrosine phosphatase 1 (Ptpmt1, G3V7B6); CDP-diacylglycerol--glycerol-3-phosphate 3-phosphatidyltransferase (Pgs1, D4A5W8); Cardiolipin synthase (CMP-forming) (Crls1, Q5U2V5); Glycerol-3-phosphate dehydrogenase [NAD(+)] (Gpd1l, D3ZAP9); Glycerol-3-phosphate acyltransferase 2, mitochondrial (Gpat2, D3ZI76); 1-acylglycerol-3-phosphate O-acyltransferase 1

## Metabolites
CDP-DG(18:0/16:0); CDP-DG(22:5(7Z,10Z,13Z,16Z,19Z)/16:0); CL(18:0/16:0/22:5(7Z,10Z,13Z,16Z,19Z)/16:0); Coenzyme A; Cytidine monophosphate; Cytidine triphosphate; Dihydroxyacetone phosphate; Glycerol 3-phosphate; Hydrogen Ion; LPA(18:0/0:0); NAD; NADH; PA(18:0/16:0); PG(18:0/16:0); PGP(18:0/16:0); Palmityl-CoA; Phosphate; Pyrophosphate; Stearoyl-CoA; Water

## Reactions and transport
1. NADH + Dihydroxyacetone phosphate + Hydrogen Ion => NAD + Glycerol 3-phosphate; enzyme: Glycerol-3-phosphate dehydrogenase [NAD(+)], cytoplasmic (Gpd1l)
2. Stearoyl-CoA + Glycerol 3-phosphate => Coenzyme A + LPA(18:0/0:0); enzyme: Glycerol-3-phosphate acyltransferase 2, mitochondrial (Gpat2)
3. LPA(18:0/0:0) + Palmityl-CoA => Coenzyme A + PA(18:0/16:0); enzyme: 1-acylglycerol-3-phosphate O-acyltransferase 1
4. Transport: PA(18:0/16:0) [Mitochondrial Outer Membrane] => PA(18:0/16:0) [Mitochondrial Inner Membrane]
5. Cytidine triphosphate + PA(18:0/16:0) => Pyrophosphate + CDP-DG(18:0/16:0); enzyme: Phosphatidate cytidylyltransferase (Cds2); EC 2.7.7.41
6. CDP-DG(18:0/16:0) + Glycerol 3-phosphate => Cytidine monophosphate + PGP(18:0/16:0); enzyme: CDP-diacylglycerol--glycerol-3-phosphate 3-phosphatidyltransferase (Pgs1); EC 2.7.8.5
7. Water + PGP(18:0/16:0) => PG(18:0/16:0) + Phosphate; enzyme: Phosphatidylglycerophosphatase and protein-tyrosine phosphatase 1 (Ptpmt1)
8. PG(18:0/16:0) + CDP-DG(22:5(7Z,10Z,13Z,16Z,19Z)/16:0) => Cytidine monophosphate + CL(18:0/16:0/22:5(7Z,10Z,13Z,16Z,19Z)/16:0); enzyme: Cardiolipin synthase (CMP-forming) (Crls1)

## Linked pathways
Glycolysis via Dihydroxyacetone phosphate